1581119.0 (lanl/friendlyNets): Histidine metabolism
Organism: Corynebacterium sp. HMSC05H05
12 reactions and 13 genes.
The model file names no subsystems; reactions are grouped by the subsystem or pathway that their identifiers have in BiGG, VMH, KEGG or MetaCyc, so a group may be only a fragment of its pathway.

1. 5-Amino-2-oxopentanoate:2-oxoglutarate aminotransferase, EC 2.6.1.9
   L-histidinol-phosphate + 2-Oxoglutarate <=> imidazole acetol-phosphate + L-Glutamate  (cytosol)
   Genes: WP_070472304.1 or WP_070472668.1

2. N-Formyl-L-glutamate amidohydrolase, EC 3.5.1.68
   N-Formyl-L-glutamate + H2O <=> L-Glutamate + Formate  (cytosol)
   Genes: WP_070475718.1

3. N-Formimino-L-glutamate formiminohydrolase, EC 3.5.3.8
   Formamide + L-Glutamate => H2O + N-Formimino-L-glutamate  (cytosol)
   Genes: WP_070471910.1

4. L-Histidinol-phosphate phosphohydrolase, EC 3.1.3.15
   H2O + L-histidinol-phosphate => L-Histidinol + Phosphate  (cytosol)
   Genes: WP_070475194.1

5. L-Histidinol:NAD+ oxidoreductase, EC 1.1.1.23
   NAD + L-Histidinol <=> L-Histidinal + NADH + H+  (cytosol)
   Genes: WP_070475109.1

6. L-Histidinal:NAD+ oxidoreductase, EC 1.1.1.23
   H2O + NAD + L-Histidinal => NADH + 2 H+ + L-Histidine  (cytosol)
   Genes: WP_070475109.1

7. L-histidine ammonia-lyase (urocanate-forming), EC 4.3.1.3
   L-Histidine => Urocanate + NH3  (cytosol)
   Genes: WP_070471906.1

8. 4,5-Dihydro-4-oxo-5-imidazolepropanoate hydro-lyase, EC 4.2.1.49
   H+ + 4-Imidazolone-5-propanoate <=> H2O + Urocanate  (cytosol)
   Genes: WP_083290322.1

9. 4-imidazolone-5-propanoate amidohydrolase, EC 3.5.2.7
   4-Imidazolone-5-propanoate + H2O + H+ => N-Formimino-L-glutamate  (cytosol)
   Genes: WP_070475855.1

10. Imidazole-glycerol-3-phosphate synthase, EC 2.4.2.-, 4.1.3.-, 4.3.2.10
   phosphoribulosylformimino-AICAR-phosphate + L-Glutamine => D-erythro-imidazol-glycerol-phosphate + L-Glutamate + 2 H+ + AICAR  (cytosol)
   Genes: WP_070475193.1

11. Imidazole acetaldehyde:NAD+ oxidoreductase, EC 1.2.1.3
   Imidazole acetaldehyde + H2O + NAD => 4-Imidazoleacetate + NADH + 2 H+  (cytosol)
   Genes: WP_070472066.1 or WP_070474162.1

12. Phosphoribosyl-ATP pyrophosphohydrolase, EC 3.6.1.31
   Phosphoribosyl-ATP + H2O => Phosphoribosyl-AMP + PPi + 2 H+  (cytosol)
   Genes: WP_256365524.1

Genes: WP_070472304.1, WP_070472668.1, WP_070471906.1, WP_070475194.1, WP_070475109.1, WP_070475718.1, WP_070475855.1, WP_070475193.1, WP_070472066.1, WP_070474162.1, WP_070471910.1, WP_256365524.1, WP_083290322.1